KBase model GCF_001262035.1: Phenylalanine, tyrosine and tryptophan biosynthesis
Organism: Aggregatibacter aphrophilus
19 reactions and 18 genes.
The model file names no subsystems; reactions are grouped by the subsystem or pathway that their identifiers have in BiGG, VMH, KEGG or MetaCyc, so a group may be only a fragment of its pathway.

- ATP + Shikimate <=> ADP + H+ + 3-phosphoshikimate in the cytosol. ATP:shikimate 3-phosphotransferase (EC 2.7.1.71), encoded by ADJ80_RS03660.
- Phosphoenolpyruvate + 3-phosphoshikimate <=> Phosphate + 5-O--1-Carboxyvinyl-3-phosphoshikimate in the cytosol. Phosphoenolpyruvate:3-phosphoshikimate 5-O-(1-carboxyvinyl)-transferase (EC 2.5.1.19), encoded by ADJ80_RS10205.
- 5-O--1-Carboxyvinyl-3-phosphoshikimate => Phosphate + Chorismate in the cytosol. 5-O-(1-Carboxyvinyl)-3-phosphoshikimate phosphate-lyase (chorismate-forming) (EC 4.2.3.5), encoded by ADJ80_RS06385.
- L-Glutamine + Chorismate => Pyruvate + L-Glutamate + H+ + Anthranilate in the cytosol. Chorismate pyruvate-lyase (amino-accepting) (EC 4.1.3.27), encoded by ADJ80_RS08180 and ADJ80_RS08175.
- Anthranilate + PRPP => PPi + H+ + N-5-phosphoribosyl-anthranilate in the cytosol. N-(5-Phospho-D-ribosyl)anthranilate:pyrophosphate phosphoribosyl-transferase (EC 2.4.2.18), encoded by ADJ80_RS08190.
- N-5-phosphoribosyl-anthranilate <=> 1-(2-carboxyphenylamino)-1-deoxyribulose 5-phosphate in the cytosol. N-(5-Phospho-beta-D-ribosyl)anthranilate ketol-isomerase (EC 5.3.1.24), encoded by ADJ80_RS08195.
- H+ + 1-(2-carboxyphenylamino)-1-deoxyribulose 5-phosphate => H2O + CO2 + Indoleglycerol phosphate in the cytosol. 1-(2-Carboxyphenylamino)-1-deoxy-D-ribulose-5-phosphate carboxy-lyase(cyclizing) (EC 4.1.1.48), encoded by ADJ80_RS08195.
- Indoleglycerol phosphate <=> Glyceraldehyde3-phosphate + indol in the cytosol. (1S,2R)-1-C-(indol-3-yl)glycerol 3-phosphate D-glyceraldehyde-3-phosphate-lyase (EC 4.1.2.8, 4.2.1.20), encoded by ADJ80_RS08265 and ADJ80_RS08260.
- L-Serine + indol => H2O + L-Tryptophan in the cytosol. L-serine hydro-lyase (adding indole; L-tryptophan-forming) (EC 4.2.1.122, 4.2.1.20), encoded by ADJ80_RS08265 and ADJ80_RS08260.
- NH3 + Chorismate => H2O + Pyruvate + H+ + Anthranilate in the cytosol. chorismate pyruvate-lyase (amino-accepting; anthranilate-forming) (EC 4.1.3.27), encoded by ADJ80_RS08180 and ADJ80_RS08175.
- Chorismate => Prephenate in the cytosol. Chorismate pyruvatemutase (EC 5.4.99.5), no gene assigned.
- NAD + Prephenate => NADH + CO2 + p-hydroxyphenylpyruvate in the cytosol. Prephenate:NAD+ oxidoreductase(decarboxylating) (EC 1.3.1.12), encoded by ADJ80_RS07460.
- NADP + Prephenate => NADPH + CO2 + p-hydroxyphenylpyruvate in the cytosol. Prephenate:NADP+ oxidoreductase(decarboxylating) (EC 1.3.1.13), encoded by ADJ80_RS07460.
- H+ + Prephenate => H2O + CO2 + Phenylpyruvate in the cytosol. prephenate hydro-lyase (decarboxylating; phenylpyruvate-forming) (EC 4.2.1.51, 4.2.1.91), encoded by ADJ80_RS05570.
- Oxaloacetate + Pretyrosine <=> L-Aspartate + Prephenate in the cytosol. L-arogenate:2-oxoglutarate aminotransferase (EC 2.6.1.57, 2.6.1.78), encoded by ADJ80_RS10405 or ADJ80_RS10200.
- NADP + Shikimate <=> NADPH + H+ + 3-Dehydroshikimate in the cytosol. Shikimate:NADP+ 3-oxidoreductase (EC 1.1.1.25, 1.1.1.282), encoded by ADJ80_RS04195 or ADJ80_RS09725.
- H2O + Phosphoenolpyruvate + D-Erythrose4-phosphate => Phosphate + DAHP in the cytosol. Phosphoenolpyruvate:D-erythrose-4-phosphate C-(1-carboxyvinyl)transferase (phosphate hydrolysing, 2-carboxy-2-oxoethyl-forming) (EC 2.5.1.54, 4.1.2.15), encoded by ADJ80_RS07605.
- DAHP => Phosphate + 5-Dehydroquinate in the cytosol. 2-Dehydro-3-deoxy-D-arabino-heptonate 7-phosphate phosphate-lyase (cyclyzing) (EC 4.2.3.4), encoded by ADJ80_RS03655.
- 5-Dehydroquinate => H2O + 3-Dehydroshikimate in the cytosol. 3-Dehydroquinate hydro-lyase (EC 4.2.1.10), encoded by ADJ80_RS04990.